One subsystem of Generic genome-scale metabolic model of Homo sapiens (WalhoutLab/eFPA), a genome-scale metabolic model of Homo sapiens: 117 reactions and 98 genes.

1. HMR_3955, EC 4.2.1.1
   CO2 + H2O → H+ + HCO3-  (cytosol)
   Genes: CA12 or CA2 or CA9 or CA14 or CA6 or CA1 or NAE1 or CA3 or CA4 or CA7 or CA5B or CA5A or CA8 or CA13

2. HMR_8749
   H+ + HCO3- ⇌ carbonate  (cytosol)

3. HMR_5406, EC 4.2.1.1
   CO2 + H2O ⇌ carbonate  (cytosol)
   Genes: CA12 or CA2 or CA9 or CA14 or CA6 or CA1 or NAE1 or CA3 or CA4 or CA7 or CA5B or CA5A or CA8 or CA13
   Evidence: PMID 10938543, 11493685, 12713833, 12747791, 14640555, 17259996, 17504134, 17826101, 7011879, 7672338

4. HMR_3984, EC 1.11.1.6
   2 H2O2 → 2 H2O + O2  (peroxisome)
   Genes: CAT or ABTB2
   Evidence: PMID 12054464, 1657986

5. HMR_4201, EC 1.11.1.6, 1.11.1.7
   H2O2 + methanol → formaldehyde + 2 H2O  (cytosol)
   Genes: PRDX6 or EPX or CAT or PXDN or PXDNL or LPO
   Evidence: PMID 12054464

6. HMR_4202, EC 1.1.1.244
   methanol + NAD+ → formaldehyde + H+ + NADH  (cytosol)
   Genes: ADHFE1 or ADH6 or PTGR3 or ADH1A or ADH7 or ADH1B or ADH5 or ADH4 or ADH1C

7. HMR_5127
   NH4+ ⇌ H+ + NH3  (cytosol)

8. HMR_5128
   NH4+ ⇌ H+ + NH3  (extracellular)

9. HMR_5363, EC 3.6.1.25
   H2O + triphosphate → H+ + Pi + PPi  (cytosol)
   Evidence: PMID 11278456

10. HMR 5409
   carbonate → H+ + HCO3-  (extracellular)

11. HMR_7794
   H2O + PPi → H+ + 2 Pi  (nucleus)
   Genes: LHPP or PPA2 or PRUNE1 or PPA1

12. HMR_8617
   H2O + triphosphate → H+ + Pi + PPi  (mitochondria)

13. HMR_8750
   H+ + HCO3- ⇌ carbonate  (mitochondria)

14. HMR_8751, EC 4.2.1.1
   CO2 + H2O ⇌ carbonate  (mitochondria)
   Genes: CA5B or CA5A

15. HMR_8752, EC 1.11.1.7, 1.11.1.8, 1.11.2.2
   H2O2 + methanol → formaldehyde + 2 H2O  (lysosome)
   Genes: MPO or TPO or PRDX6 or EPX or LPO

16. HMR_7741, EC 1.18.1.2
   H+ + NADP+ + 2 reduced ferredoxin ⇌ NADPH + 2 oxidized ferredoxin  (mitochondria)
   Genes: FDXR

17. R Group Phosphotase 1, EC 3.1.6.8
   ATP + CoA + R Total → AMP + PPi + R Total Coenzyme A  (cytosol) Closed in the default model.

18. R Group Phosphotase 2
   ATP + CoA + R Total 2 Position → AMP + PPi + R Total 2 Coenzyme A  (cytosol) Closed in the default model.

19. R Group Phosphotase 3
   ATP + CoA + R Total 3 Position → AMP + PPi + R Total 3 Coenzyme A  (cytosol) Closed in the default model.

20. Thioredoxin (Ubiquinone 10) Reductase (NADPH), EC 1.8.1.9
   H+ + NADPH + ubiquinone → NADP+ + ubiquinol  (cytosol)
   Genes: TXNRD1
   Evidence: PMID 12435734, 8577704, 8999974

21. Thioredoxin (Ubiquinone 10) Reductase (NADH), EC 1.8.1.9
   H+ + NADH + ubiquinone → NAD+ + ubiquinol  (cytosol)
   Genes: TXNRD1
   Evidence: PMID 12435734, 8577704, 8999974

22. Steroyl Coenzyme A, Hydrogen-Donor:Oxygen Oxidoreductase Polyunsaturated Fatty Acid Biosynthesis, EC 1.14.19.1
   2 ferrocytochrome B5 + 2 H+ + O2 + palmitoyl-CoA → 2 ferricytochrome B5 + 2 H2O + palmitoleoyl-CoA  (cytosol)
   Genes: SCD or SCD5
   Evidence: PMID 15907797, 17530838, 18286258

23. Steroyl Coenzyme A, Hydrogen-Donor:Oxygen Oxidoreductase Polyunsaturated Fatty Acid Biosynthesis, EC 1.14.19.1
   2 ferrocytochrome B5 + 2 H+ + O2 + stearoyl-CoA → 2 ferricytochrome B5 + 2 H2O + oleoyl-CoA  (cytosol)
   Genes: SCD or SCD5
   Evidence: PMID 15907797, 17530838, 18286258

24. 2-Amino-4-Hydroxy-6- (Erythro-1, 2, 3-Trihydroxypropyl) Dihydropteridine Triphosphate Phosphohydrolase (Alkaline Optimum), EC 3.1.3.1
   3 H2O + 6-[(1S,2R)-1,2-dihydroxy-3-triphosphooxypropyl]-7,8-dihydropterin ⇌ dihydroneopterin + 2 H+ + 3 Pi  (extracellular)
   Genes: ALPL
   Evidence: PMID 1730777

25. 3, 4-Dihydroxymandelaldehyde:NAD+ Oxidoreductase Tyrosine Metabolism, EC 1.2.1.5
   H2O + NAD+ + 3,4-dihydroxymandelaldehyde ⇌ 2 H+ + NADH + 3,4-dihydroxymandelate  (mitochondria)
   Genes: ALDH3B1 or ALDH3A1 or ALDH3B2 or ALDH1A3
   Evidence: PMID 10424772, 11958479, 3466164

26. 3, 4-Dihydroxymandelaldehyde:NADP+ Oxidoreductase Tyrosine Metabolism, EC 1.2.1.5
   H2O + NADP+ + 3,4-dihydroxymandelaldehyde → 2 H+ + NADPH + 3,4-dihydroxymandelate  (mitochondria)
   Genes: ALDH3B1 or ALDH3A1 or ALDH3B2 or ALDH1A3
   Evidence: PMID 11790142, 12604221

27. 3-Methoxy-4-Hydroxyphenylacetaldehyde:NAD+ Oxidoreductase Tyrosine Metabolism, EC 1.2.1.5
   H2O + NAD+ + 3-methoxy-4-hydroxyphenylacetaldehyde ⇌ 2 H+ + NADH + homovanillate  (mitochondria)
   Genes: ALDH3B1 or ALDH3A1 or ALDH3B2 or ALDH1A3
   Evidence: PMID 17379813, 18621017

28. 3-Methoxy-4-Hydroxyphenylacetaldehyde:NADP+ Oxidoreductase Tyrosine Metabolism, EC 1.2.1.5
   H2O + NADP+ + 3-methoxy-4-hydroxyphenylacetaldehyde → 2 H+ + NADPH + homovanillate  (mitochondria)
   Genes: ALDH3B1 or ALDH3A1 or ALDH3B2 or ALDH1A3
   Evidence: PMID 1898068

29. 3-Methoxy-4-Hydroxyphenylglycolaldehyde:NAD+ Oxidoreductase Tyrosine Metabolism, EC 1.2.1.5
   H2O + NAD+ + 3-methoxy-4-hydroxyphenylglycolaldehyde ⇌ 2 H+ + NADH + vanillylmandelate  (mitochondria)
   Genes: ALDH3B1 or ALDH3A1 or ALDH3B2 or ALDH1A3
   Evidence: PMID 17379813, 18621017

30. 3-Methoxy-4-Hydroxyphenylglycolaldehyde:NADP+ Oxidoreductase Tyrosine Metabolism, EC 1.2.1.5
   H2O + NADP+ + 3-methoxy-4-hydroxyphenylglycolaldehyde → 2 H+ + NADPH + vanillylmandelate  (mitochondria)
   Genes: ALDH3B1 or ALDH3A1 or ALDH3B2 or ALDH1A3
   Evidence: PMID 17379813, 18621017

31. Uroporphyrinogen I Carboxy-Lyase, EC 4.1.1.37
   4 H+ + uroporphyrinogen I ⇌ 4 CO2 + coproporphyrinogen I  (extracellular)
   Genes: UROD
   Evidence: PMID 17360334

32. Sterol O-Acyltransferase, EC 2.3.1.26
   cholesterol + (2E)-hexadecenoyl-CoA → cholesterol-ester-palmn + CoA  (endoplasmic reticulum)
   Genes: SOAT1 or SOAT2
   Evidence: PMID 2760547, 7822296, 9242919

33. Sterol O-Acyltransferase, EC 2.3.1.26
   cholesterol + gamma-linolenoyl-CoA → cholesterol-ester-linolen + CoA  (endoplasmic reticulum)
   Genes: SOAT1 or SOAT2
   Evidence: PMID 2760547, 7822296, 9242919 Closed in the default model.

34. Glycerol-3-Phosphate 1-O-Acyltransferase, EC 2.3.1.15
   sn-glycerol-3-phosphate + (2E)-hexadecenoyl-CoA → 1-acylglycerol-3P-palmn + CoA  (cytosol)
   Genes: GPAT3 or GPAT4
   Evidence: PMID 12573444, 17170135, 17389595

35. Virtual ReactionPotential Definition, EC 6.2.1.3
   ATP + H2O → ADP + Pi + Adenosine-5'-Triphosphate-Energy  (cytosol)
   Evidence: PMID 17466261 Closed in the default model.

36. Virtual ReactionPotential Definition, EC 6.2.1.3
   ATP + H2O → ADP + Pi + Adenosine-5'-Triphosphate-Energy  (mitochondria)
   Evidence: PMID 17466261 Closed in the default model.

37. Virtual ReactionPotential Definition, EC 6.2.1.3
   NADH → NAD+ + Nadh-Redox-Potential  (endoplasmic reticulum)
   Evidence: PMID 17466261 Closed in the default model.

38. Virtual ReactionPotential Definition, EC 6.2.1.3
   NADH → NAD+ + Nadh-Redox-Potential  (cytosol)
   Evidence: PMID 17466261 Closed in the default model.

39. Virtual ReactionPotential Definition, EC 6.2.1.3
   NADH → NAD+ + Nadh-Redox-Potential  (mitochondria)
   Evidence: PMID 17466261 Closed in the default model.

40. Virtual ReactionPotential Definition, EC 6.2.1.3
   NADH → NAD+ + Nadh-Redox-Potential  (peroxisome)
   Evidence: PMID 17466261 Closed in the default model.

41. Virtual ReactionPotential Definition, EC 6.2.1.3
   NADPH → NADP+ + Nadph-Redox-Potential  (endoplasmic reticulum)
   Evidence: PMID 17466261 Closed in the default model.

42. Virtual ReactionPotential Definition, EC 6.2.1.3
   NADPH → NADP+ + Nadph-Redox-Potential  (cytosol)
   Evidence: PMID 17466261 Closed in the default model.

43. Virtual ReactionPotential Definition, EC 6.2.1.3
   NADPH → NADP+ + Nadph-Redox-Potential  (mitochondria)
   Evidence: PMID 17466261 Closed in the default model.

44. Virtual ReactionPotential Definition, EC 6.2.1.3
   NADPH → NADP+ + Nadph-Redox-Potential  (peroxisome)
   Evidence: PMID 17466261 Closed in the default model.

45. Virtual ReactionPotential Definition, EC 6.2.1.3
   FADH2 → FAD + Fadh-Redox-Potential  (cytosol)
   Evidence: PMID 17466261 Closed in the default model.

46. Virtual ReactionPotential Definition, EC 6.2.1.3
   H+ [mitochondria] → Proton-Gradient [mitochondria] + H+ [inner mitochondria]
   Evidence: PMID 17466261 Closed in the default model.

47. Virtual ReactionPotential Definition
   H+ [cytosol] → H+ [extracellular] + Proton-Gradient [cytosol]
   Evidence: PMID 17466261 Closed in the default model.

48. D-Galactosyl-N-Acetyl-D-Galactosaminyl- (N-Acetylneuraminyl)-D- Galactosyl-D-Glucosylceramide Galactohydrolase, EC 3.2.1.23
   H2O + GM1 → galactose + GM2  (extracellular)
   Genes: GLB1
   Evidence: PMID 12133002, 4475632, 5810070

49. Acyl-CoA Oxidase, EC 1.3.3.6
   butyryl-CoA + ubiquinone → crotonyl-CoA + ubiquinol  (mitochondria)
   Genes: ACOX3 or ACOX1
   Evidence: PMID 17603022, 1774065, 3597357, 6240978, 7876265

50. L-Proline: (Acceptor) Oxidoreductase, EC 2.3.1.21
   proline + ubiquinol → 1-pyrroline-5-carboxylate + 5 H+ + ubiquinone  (mitochondria)
   Genes: PRODH
   Evidence: PMID 18506409 Closed in the default model.

51. Long-Chain-Acyl Coenzyme A Dehydrogenase, EC 2.3.1.86
   gamma-linolenoyl-CoA + 4 H+ + 2 malonyl-CoA + 2 NADPH + 2 O2 → 4 CO2 + 2 CoA + dihomo-gamma-linolenoyl-CoA + 2 H2O + 2 NADP+  (endoplasmic reticulum)

52. Long-Chain-Acyl Coenzyme A Dehydrogenase, EC 2.3.1.86
   CoA + 3-Oxolaur-Cis-5-Enoyl Coenzyme A → (3Z)-dodecenoyl-CoA + acetyl-CoA  (mitochondria)
   Genes: (HADHB and ACAA2) or (ACAA1 and HADHB) Closed in the default model.

53. Dihydrolipoyl Dehydrogenase, EC 1.8.1.4
   H+ + H2O2 + thiocyanate ⇌ H2O + hypothiocyanite  (extracellular)
   Genes: LPO
   Evidence: PMID 11013238, 9665099

54. Dihydrolipoyl Dehydrogenase, EC 1.8.1.4
   H+ + H2O2 + thiocyanate ⇌ H2O + hypothiocyanite  (lysosome)
   Genes: MPO or PRDX6
   Evidence: PMID 11013238, 9665099

55. Dihydrolipoyl Dehydrogenase, EC 1.8.1.4
   H+ + H2O2 + thiocyanate ⇌ H2O + hypothiocyanite  (mitochondria)
   Genes: BCKDHB or DLD or BCKDHA
   Evidence: PMID 11013238, 9665099

56. Dihydrolipoyl Dehydrogenase, EC 1.8.1.4
   H+ + H2O2 + thiocyanate ⇌ H2O + hypothiocyanite  (nucleus)
   Genes: MPO
   Evidence: PMID 11013238, 9665099

57. RE0936
   H2O + beta-casomorphin ⇌ isoleucine + beta-casomorphin (1-6)  (extracellular)
   Genes: ACE2
   Evidence: PMID 10969042, 11815627

58. RE0937, EC 3.1.6.2
   H2O + neocasomorphin ⇌ isoleucine + neocasomorphin (1-5)  (extracellular)
   Genes: ACE2
   Evidence: PMID 10969042, 11815627

59. RE0938
   H2O + apelin-13 ⇌ phenylalanine + apelin-(1-12)  (extracellular)
   Genes: ACE2
   Evidence: PMID 10969042, 11384769, 11815627

60. Chymase, EC 3.4.21.39
   2 H2O + kinetensin ⇌ leucine + phenylalanine + kinetensin 1-7  (extracellular)
   Genes: CMA1
   Evidence: PMID 1800960

61. Carboxypeptidase A, EC 3.4.17.1
   H2O + kinetensin ⇌ leucine + kinetensin 1-8  (extracellular)
   Genes: CPA1 or CPA2 or CPA5 or CPA6
   Evidence: PMID 1800960

62. Carboxypeptidase A, EC 3.4.17.1
   H2O + neuromedin N ⇌ leucine + neuromedin N(1-4)  (extracellular)
   Genes: CPA1 or CPA2 or CPA5 or CPA6
   Evidence: PMID 1309362

63. Peroxidase, EC 1.11.1.7
   3 H2O2 + 2 Cyanosulfurous Acid Anion → 6 H+ + 2 H2O + 2 sulfite + 2 Cyanate  (cytosol)
   Genes: TPO or PRDX6
   Evidence: PMID 11013238

64. Peroxidase, EC 1.11.1.7
   3 H2O2 + 2 Cyanosulfurous Acid Anion → 6 H+ + 2 H2O + 2 sulfite + 2 Cyanate  (extracellular)
   Genes: LPO
   Evidence: PMID 11013238

65. Peroxidase, EC 1.11.1.7
   3 H2O2 + 2 Cyanosulfurous Acid Anion → 6 H+ + 2 H2O + 2 sulfite + 2 Cyanate  (lysosome)
   Genes: MPO or PRDX6
   Evidence: PMID 11013238

66. Peroxidase, EC 1.11.1.7
   3 H2O2 + 2 Cyanosulfurous Acid Anion → 6 H+ + 2 H2O + 2 sulfite + 2 Cyanate  (nucleus)
   Genes: MPO
   Evidence: PMID 11013238

67. Neurolysin, EC 3.4.24.16
   H2O + neurotensin ⇌ neurotensin 1-10 + neurotensin 11-13  (mitochondria)
   Genes: NLN
   Evidence: PMID 11284698, 8869556, 9257187

68. Thimet Oligopeptidase, EC 3.4.24.15
   2 H2O + Dynorphin B ⇌ dynorphin A-(1-5) + Dynorphin B (10-13) + Dynorphin B (6-9)  (cytosol)
   Evidence: PMID 11284698, 8373360

69. 2',3'-Cyclic-Nucleotide 3'-Phosphodiesterase, EC 3.1.4.37
   H2O + 2,3-cyclic-UMP ⇌ H+ + 3-UMP  (extracellular)
   Genes: CNP
   Evidence: PMID 12225906

70. Steroid 21-Monooxygenase, EC 1.14.99.10
   H+ + NADH + O2 + allopregnanolone → H2O + NAD+ + 21-hydroxyallopregnanolone  (endoplasmic reticulum)
   Genes: CYP21A2
   Evidence: PMID 12376740

71. RE2221
   H+ + NADH + O2 + 8-Dehydrocholesterol → H2O + NAD+ + 27Alpha-Hydroxy-8-Dehydrocholesterol  (cytosol)
   Evidence: PMID 11254748, 12581873

72. RE2221
   H+ + NADH + O2 + 8-Dehydrocholesterol → H2O + NAD+ + 27Alpha-Hydroxy-8-Dehydrocholesterol  (mitochondria)
   Genes: CYP27A1
   Evidence: PMID 11254748, 12581873

73. Tripeptidyl-Peptidase I, EC 3.4.14.9
   H2O + neuromedin B ⇌ neuromedin B(1-3) + neuromedin B(4-10)  (lysosome)
   Genes: TPP1
   Evidence: PMID 12038963

74. Glucuronosyltransferase, EC 2.4.1.17
   UDP-glucuronate + 3-carboxy-alpha-chromanol → UDP + alpha-CEHC-glucuronide  (endoplasmic reticulum)
   Genes: UGT2B10 or UGT2B28 or UGT2B4 or UGT1A6 or UGT2B7 or UGT2B15 or UGT2B17 or UGT2B11 or UGT1A5 or UGT1A9 or UGT1A1 or UGT1A10 or UGT1A3 or UGT1A7 or UGT1A4
   Evidence: PMID 10191290

75. Glucuronosyltransferase, EC 2.4.1.17
   UDP-glucuronate + gamma-carboxyethyl-hydroxychroman → UDP + gamma-CEHC-glucuronide  (endoplasmic reticulum)
   Genes: UGT2B10 or UGT2B28 or UGT2B4 or UGT1A6 or UGT2B7 or UGT2B15 or UGT2B17 or UGT2B11 or UGT1A5 or UGT1A9 or UGT1A1 or UGT1A10 or UGT1A3 or UGT1A7 or UGT1A4
   Evidence: PMID 10191290

76. RE2444, EC 2.5.1.18
   H2O + 5-Ht-Moduline ⇌ L-Leucyl-L-Serine + L-Alanyl-L-Leucine  (cytosol)
   Evidence: PMID 10440096

77. Peptidyl-Dipeptidase A, EC 3.4.15.1
   H2O + N-acetyl-seryl-aspartyl-lysyl-proline ⇌ N-acetyl-seryl-aspartate + lysyl-proline  (extracellular)
   Genes: ACE2 or ACE
   Evidence: PMID 11244003

78. Quinine 3-Monooxygenase, EC 1.14.13.67
   H+ + NADPH + O2 + Diazepam → formaldehyde + H2O + NADP+ + Nordazepam  (cytosol)
   Evidence: PMID 9586962

79. Quinine 3-Monooxygenase, EC 1.14.13.67
   H+ + NADPH + O2 + Diazepam → H2O + NADP+ + formaldehyde + Nordazepam  (endoplasmic reticulum)
   Genes: CYP3A4
   Evidence: PMID 9586962

80. Peroxidase, EC 1.11.1.7
   chloride + H+ + H2O2 ⇌ H2O + hypochlorite  (extracellular)
   Genes: LPO
   Evidence: PMID 10753880

81. Peroxidase, EC 1.11.1.7
   H+ + nitrite + hypochlorite ⇌ H2O + nitryl-chloride  (extracellular)
   Genes: LPO
   Evidence: PMID 9450756

82. Peroxidase, EC 1.11.1.7
   H+ + H2O2 + chloride ⇌ H2O + hypochlorite  (lysosome)
   Genes: MPO or PRDX6
   Evidence: PMID 10753880

83. Peroxidase, EC 1.11.1.7
   H+ + hypochlorite + nitrite ⇌ H2O + nitryl-chloride  (lysosome)
   Genes: MPO or PRDX6
   Evidence: PMID 9450756

84. Peroxidase, EC 1.11.1.7
   H+ + H2O2 + chloride ⇌ H2O + hypochlorite  (nucleus)
   Genes: MPO
   Evidence: PMID 10753880

85. Peroxidase, EC 1.11.1.7
   H+ + hypochlorite + nitrite ⇌ H2O + nitryl-chloride  (nucleus)
   Genes: MPO
   Evidence: PMID 9450756

86. Beta-Glucuronidase, EC 3.2.1.31
   H2O + gamma-CEHC-glucuronide ⇌ H+ + glucuronate + gamma-carboxyethyl-hydroxychroman  (extracellular)
   Genes: KL
   Evidence: PMID 10191290

87. Beta-Glucuronidase, EC 3.2.1.31
   H2O + alpha-CEHC-glucuronide ⇌ H+ + glucuronate + 3-carboxy-alpha-chromanol  (extracellular)
   Genes: KL
   Evidence: PMID 10191290, 10690708, 11087858, 11818531

88. Beta-Glucuronidase, EC 3.2.1.31
   H2O + gamma-CEHC-glucuronide ⇌ glucuronate + H+ + gamma-carboxyethyl-hydroxychroman  (lysosome)
   Genes: GUSB
   Evidence: PMID 10191290

89. Beta-Glucuronidase, EC 3.2.1.31
   H2O + alpha-CEHC-glucuronide ⇌ glucuronate + H+ + 3-carboxy-alpha-chromanol  (lysosome)
   Genes: GUSB
   Evidence: PMID 10191290, 10690708, 11087858, 11818531

90. Glucuronosyltransferase, EC 2.4.1.17
   UDP-glucuronate + 2-Hydroxyamino-3,8-Dimethylimidazo[4,5-F]Quinoxaline → H+ + UDP + 2-Hydroxyamino-Meiqx-N2-(Beta-1-Glucosiduronyl)-2-Hydroxyamino-3,8-Dimethylimidazo[4,5-F]Quinoxaline  (cytosol)
   Genes: UGT1A1
   Evidence: PMID 10537291

91. Glucuronosyltransferase, EC 2.4.1.17
   UDP-glucuronate + 2-Hydroxyamino-3,8-Dimethylimidazo[4,5-F]Quinoxaline → H+ + UDP + 2-Hydroxyamino-Meiqx-N2-(Beta-1-Glucosiduronyl)-2-Hydroxyamino-3,8-Dimethylimidazo[4,5-F]Quinoxaline  (endoplasmic reticulum)
   Genes: UGT2B10 or UGT2B28 or UGT2B4 or UGT1A6 or UGT2B7 or UGT2B15 or UGT2B17 or UGT2B11 or UGT1A5 or UGT1A9 or UGT1A1 or UGT1A10 or UGT1A3 or UGT1A7 or UGT1A4
   Evidence: PMID 10537291

92. RE2852C
   3 DHA + 5 H+ + 5 O2- → 3 10-peroxy-docosahexaenoate + 4 H2O  (cytosol)
   Evidence: PMID 10694406

93. RE3515, EC 1.14.13.30
   3-(Methylthio)Propionate ⇌ Methanethiol + Acrylate  (cytosol)
   Evidence: PMID 479166

94. P-Cresol Sulfate Formation from P-Cresol
   PAPS + P-Cresol → PAP + P-Cresol Sulfate  (cytosol)
   Genes: SULT1A1
   Evidence: PMID 19667173, 22306194

95. Indoxyl Formation from Indole
   H2O + NADP+ + Indole → 2 H+ + NADPH + Indoxyl  (cytosol)
   Genes: CYP2E1
   Evidence: PMID 11808865, 12064372, 21343587

96. Indoxyl Sulfate Formation from Indoxyl
   PAPS + Indoxyl → PAP + Indoxyl Sulfate  (cytosol)
   Genes: SULT1A1
   Evidence: PMID 11808865, 12064372, 21343587

97. Band Membrane Protein-Methyltransferase
   SAM + Band Membrane Protein (Universal, Erythrocyte --> 2.1,3,4.1) ⇌ H+ + SAH + Band Membrane Protein (Methylated, Universal, Erythrocyte -> 2.1,3,4.1)  (cytosol)
   Evidence: PMID 21749716

98. Oxaloacetate Decarboxylase, EC 1.1.1.38, 1.1.1.40, 4.1.1.3
   H+ + OAA → CO2 + pyruvate  (cytosol)

99. Transport of De-Fuc Form of Pa6, Lysosomal
   de-Fuc form of PA6 (wo peptide linkage) [cytosol] ⇌ de-Fuc form of PA6 (wo peptide linkage) [lysosome]

100. HMR_10070
   oxidized dithiothreitol + 3-hydroxy-2-methyl-3-phytyl-2,3-dihydronaphthoquinone → dithiothreitol + 2,3-epoxy-2,3-dihydro-2-methyl-3-phytyl-1,4-naphthoquinone  (cytosol)

101. 2-Deoxyuridine 5-Diphosphate:Oxidized-Thioredoxin 2-Oxidoreductase, EC 1.17.4.1
   dADP + H2O + oxidized thioredoxin → ADP + thioredoxin  (mitochondria)
   Genes: (RRM2B and TXN2 and RRM1 and RRM2) or (RRM2B and TXN and RRM1 and RRM2)
   Evidence: PMID 5553404, 5671058

102. NADPH:Oxidized-Thioredoxin Oxidoreductase, EC 1.8.1.9
   NADP+ + thioredoxin → H+ + NADPH + oxidized thioredoxin  (mitochondria)
   Genes: TXNRD2 or TXNRD1
   Evidence: PMID 5553404, 5671058

103. 2-Deoxyuridine 5-Diphosphate:Oxidized-Thioredoxin 2-Oxidoreductase, EC 1.17.4.1
   dGDP + H2O + oxidized thioredoxin → GDP + thioredoxin  (mitochondria)
   Genes: (RRM2B and TXN2 and RRM1 and RRM2) or (RRM2B and TXN and RRM1 and RRM2)
   Evidence: PMID 5553404, 5671058

Boundary reactions, extracellular, both ways: PI pool; 12(S)-HHT; 5-S-glutathionyl-L-dopa; 5-S-Cysteinylglycine Dopa; 5-S-cysteinyldopa; Galactosyl Glucosyl Ceramide; GA1; GM1alpha; GM2alpha; Ganglioside Gm1; GM1b; GD1b; GT1b; NADH.

Genes: CA12, CA2, CA9, CA14, CA6, CA1, NAE1, CA3, CA4, CA7, CA5B, CA5A, CA8, CA13, CAT, ABTB2, PRDX6, EPX, PXDN, PXDNL, LPO, ADHFE1, ADH6, PTGR3, ADH1A, ADH7, ADH1B, ADH5, ADH4, ADH1C, LHPP, PPA2, PRUNE1, PPA1, MPO, TPO, FDXR, TXNRD1, SCD, SCD5, ALPL, ALDH3B1, ALDH3A1, ALDH3B2, ALDH1A3, UROD, SOAT1, SOAT2, GPAT3, GPAT4, GLB1, RRM2B, TXN2, RRM1, RRM2, TXN, TXNRD2, ACOX3, ACOX1, PRODH, HADHB, ACAA2, ACAA1, BCKDHB, DLD, BCKDHA, ACE2, NLN, CNP, CYP21A2, CYP27A1, CMA1, CPA1, CPA2, CPA5, CPA6, TPP1, UGT2B10, UGT2B28, UGT2B4, UGT1A6, UGT2B7, UGT2B15, UGT2B17, UGT2B11, UGT1A5, UGT1A9, UGT1A1, UGT1A10, UGT1A3, UGT1A7, UGT1A4, ACE, CYP3A4, KL, GUSB, SULT1A1, CYP2E1

Subsystem: Miscellaneous